Energy metabolism in Mycolicibacterium fortuitum
Subsystem of Mycobacterium_fortuitum_subsp_fortuitum_DSM_46621 (opencobra/cobratoolbox), a genome-scale metabolic model of Mycolicibacterium fortuitum. It holds 19 reactions and 39 genes.

1. ATP synthase (four protons for one ATP)
   4 H+ [extracellular space] + phosphate [cytosol] + ADP [cytosol] => 3 H+ [cytosol] + H2O [cytosol] + ATP [cytosol]
   Genes: 1214102.3.peg.5152 and 1214102.3.peg.5153 and 1214102.3.peg.5154 and 1214102.3.peg.5155 and 1214102.3.peg.5156 and 1214102.3.peg.5157 and 1214102.3.peg.5158 and 1214102.3.peg.5159

2. cytochrome oxidase bd (ubiquinol-8: 2 protons)
   0.5 O2 [cytosol] + 2 H+ [cytosol] + Ubiquinol-8 [cytosol] => H2O [cytosol] + 2 H+ [extracellular space] + Ubiquinone-8 [cytosol]
   Genes: 1214102.3.peg.4391 and 1214102.3.peg.4392 and 1214102.3.peg.4393

3. FMNH2-dependent monooxygenase, EC 1.14.14.5
   O2 + Reduced FMN + Isethionic acid => H+ + H2O + glycolaldehyde + Sulfite + FMN  (cytosol)
   Genes: g.25575.CDS.1028

4. FMNH2-dependent monooxygenase (methanesulfonate), EC 1.14.14.34, 1.14.14.5, 1.14.14.
   O2 + Reduced FMN + methanesulfonate => H+ + H2O + formaldehyde + Sulfite + FMN  (cytosol)
   Genes: g.25575.CDS.1028

5. FMNH2-dependent monooxygenase (ethanesulfonate)
   O2 + Reduced FMN + ethanesulfonate => H+ + H2O + acetaldehyde + Sulfite + FMN  (cytosol)
   Genes: g.25575.CDS.1028

6. FMNH2-dependent monooxygenase (butanesulfonate), EC 1.14.14.5
   O2 + Reduced FMN + butanesulfonate => H+ + H2O + Sulfite + FMN + Butanal  (cytosol)
   Genes: g.25575.CDS.1028

7. FMN-dependent monooxygenase (hexanesulfonate)
   O2 + Reduced FMN + hexanesulfonate => H+ + H2O + Sulfite + FMN + hexanal  (cytosol)
   Genes: g.25575.CDS.1028

8. FMNH2-dependent monooxygenase (sulfoacetate)
   O2 + Reduced FMN + sulfoacetate => H+ + H2O + Sulfite + FMN + glyoxylate  (cytosol)
   Genes: g.25575.CDS.1028

9. ferredoxin oxidoreductase
   NADP+ + Reduced ferredoxin <=> H+ + NADPH + Oxidized ferredoxin  (cytosol)
   Genes: g.25575.CDS.73 or g.25575.CDS.1198 or g.25575.CDS.4785 or g.25575.CDS.5055

10. hydrogenase (ubiquinone-8: 2 protons)
   2 H+ [cytosol] + Ubiquinone-8 [cytosol] + Hydrogen [cytosol] => 2 H+ [extracellular space] + Ubiquinol-8 [cytosol]
   Genes: unknown genes and g.25575.CDS.1518 and unknown gene and g.25575.CDS.6030

11. NADH dehydrogenase (ubiquinone-8 )
   NADH + H+ + Ubiquinone-8 => NAD+ + Ubiquinol-8  (cytosol)
   Genes: g.25575.CDS.2435 or g.25575.CDS.2291 or g.25575.CDS.2739 or g.25575.CDS.3868

12. NADH dehydrogenase (ubiquinone-8 & 3.5 protons), EC 1.6.5.3
   NADH [cytosol] + 4.5 H+ [cytosol] + Ubiquinone-8 [cytosol] => NAD+ [cytosol] + 3.5 H+ [extracellular space] + Ubiquinol-8 [cytosol]
   Genes: (g.25575.CDS.640 and unknown gene) or (g.25575.CDS.5641 and g.25575.CDS.5074 and g.25575.CDS.5022 and g.25575.CDS.5771 and g.25575.CDS.5109 and g.25575.CDS.5292 and g.25575.CDS.5769 and g.25575.CDS.5672 and g.25575.CDS.5465 and g.25575.CDS.913 and g.25575.CDS.504 and g.25575.CDS.5896 and g.25575.CDS.5946 and g.25575.CDS.347)

13. NADH dehydrogenase (demethylmenaquinone-8 & 2.8 protons), EC 1.6.5.3
   NADH [cytosol] + 3.8 H+ [cytosol] + 2-Demethylmenaquinone 8 [cytosol] => NAD+ [cytosol] + 2.8 H+ [extracellular space] + 2-Demethylmenaquinol 8 [cytosol]
   Genes: unknown gene and g.25575.CDS.640

14. NADH dehydrogenase (demethylmenaquinone-8 & 0 protons)
   NADH + H+ + 2-Demethylmenaquinone 8 => NAD+ + 2-Demethylmenaquinol 8  (cytosol)
   Genes: g.25575.CDS.2435 or g.25575.CDS.2291 or g.25575.CDS.2739 or g.25575.CDS.3868

15. nitrite Reductase (NADH), EC 1.7.1.15, 1.7.1.4
   3 NADH + 5 H+ + Nitrite => 2 H2O + 3 NAD+ + Ammonium  (cytosol)
   Genes: 1214102.3.peg.2755 and 1214102.3.peg.2756

16. Nitrite reductase (NADP), EC 1.7.1.4
   5 H+ + 3 NADPH + Nitrite => 2 H2O + Ammonium + 3 NADP+  (cytosol)
   Genes: 1214102.3.peg.2755 and 1214102.3.peg.2756

17. cytochrome oxidase bd (menaquinol-8: 2 protons)
   0.5 O2 [cytosol] + 2 H+ [cytosol] + Menaquinol 8 [cytosol] => H2O [cytosol] + 2 H+ [extracellular space] + Menaquinone 8 [cytosol]
   Genes: 1214102.3.peg.4391 and 1214102.3.peg.4392 and 1214102.3.peg.4393

18. NADH dehydrogenase (menaquinone-8 & 0 protons)
   NADH + H+ + Menaquinone 8 => NAD+ + Menaquinol 8  (cytosol)
   Genes: g.25575.CDS.2291 or g.25575.CDS.2435 or g.25575.CDS.2739 or g.25575.CDS.3868

19. NADH dehydrogenase (menaquinone-8 & 2 protons), EC 1.6.5.3
   NADH [cytosol] + 3 H+ [cytosol] + Menaquinone 8 [cytosol] => NAD+ [cytosol] + 2 H+ [extracellular space] + Menaquinol 8 [cytosol]
   Genes: unknown gene and g.25575.CDS.640

Genes: 1214102.3.peg.5152, 1214102.3.peg.5153, 1214102.3.peg.5154, 1214102.3.peg.5155, 1214102.3.peg.5156, 1214102.3.peg.5157, 1214102.3.peg.5158, 1214102.3.peg.5159, 1214102.3.peg.4391, 1214102.3.peg.4392, 1214102.3.peg.4393, g.25575.CDS.1028, g.25575.CDS.73, g.25575.CDS.1198, g.25575.CDS.4785, g.25575.CDS.5055, g.25575.CDS.1518, g.25575.CDS.6030, g.25575.CDS.2291, g.25575.CDS.2435, g.25575.CDS.2739, g.25575.CDS.3868, g.25575.CDS.640, g.25575.CDS.5641, g.25575.CDS.5074, g.25575.CDS.5022, g.25575.CDS.5771, g.25575.CDS.5109, g.25575.CDS.5292, g.25575.CDS.5769, g.25575.CDS.5672, g.25575.CDS.5465, g.25575.CDS.913, g.25575.CDS.504, g.25575.CDS.5896, g.25575.CDS.5946, g.25575.CDS.347, 1214102.3.peg.2755, 1214102.3.peg.2756